Biosynthesis of cofactors - Brevibacillus sp. NSP2.1
KEGG pathway brep01240
Organism: Brevibacillus sp. NSP2.1 (Prokaryotes > Bacteria > Bacilli > Brevibacillus)
Genes are placed on KEGG's reference pathway by orthology. The organism may not use every step.
Only part of this genome's gene assignments is listed here.
Class: Pathway map

Pimeloyl-ACP biosynthesis, BioC-BioH pathway, malonyl-ACP => pimeloyl-ACP (module M00572, complete in this genome):
(1) Malonyl-[acyl-carrier protein] => Malonyl-[acp] methyl ester. S-Adenosyl-L-methionine + Malonyl-[acyl-carrier protein] <=> S-Adenosyl-L-homocysteine + Malonyl-[acp] methyl ester (R09543, EC 2.1.1.197). Catalysed by malonyl-CoA O-methyltransferase: bioC (M655_002640).
(2) Malonyl-[acp] methyl ester => 3-Ketoglutaryl-[acp] methyl ester. Malonyl-[acp] methyl ester + Malonyl-[acyl-carrier protein] <=> 3-Ketoglutaryl-[acp] methyl ester + CO2 + Acyl-carrier protein (R10115, EC 2.3.1.179). Catalysed by 3-oxoacyl-[acyl-carrier-protein] synthase II: fabF (M655_007300), fabF (M655_011385).
(3) 3-Ketoglutaryl-[acp] methyl ester => 3-Hydroxyglutaryl-[acp] methyl ester. 3-Ketoglutaryl-[acp] methyl ester + NADPH + H+ <=> 3-Hydroxyglutaryl-[acp] methyl ester + NADP+ (R10116, EC 1.1.1.100). Catalysed by 3-oxoacyl-[acyl-carrier protein] reductase: M655_001860, fabG (M655_011375).
(4) 3-Hydroxyglutaryl-[acp] methyl ester => Enoylglutaryl-[acp] methyl ester. Reaction R10117.
(5) Enoylglutaryl-[acp] methyl ester => Glutaryl-[acp] methyl ester. Enoylglutaryl-[acp] methyl ester + NADPH + H+ <=> Glutaryl-[acp] methyl ester + NADP+ (R10118, EC 1.3.1.10). Catalysed by enoyl-[acyl-carrier protein] reductase I: fabI (M655_008945).
(6) Glutaryl-[acp] methyl ester => 3-Ketopimeloyl-[acp] methyl ester. Glutaryl-[acp] methyl ester + Malonyl-[acyl-carrier protein] <=> 3-Ketopimeloyl-[acp] methyl ester + CO2 + Acyl-carrier protein (R10119, EC 2.3.1.179). Catalysed by 3-oxoacyl-[acyl-carrier-protein] synthase II: fabF.
(7) 3-Ketopimeloyl-[acp] methyl ester => 3-Hydroxypimeloyl-[acp] methyl ester. 3-Ketopimeloyl-[acp] methyl ester + NADPH + H+ <=> 3-Hydroxypimeloyl-[acp] methyl ester + NADP+ (R10120, EC 1.1.1.100). Catalysed by 3-oxoacyl-[acyl-carrier protein] reductase: M655_001860, fabG.
(8) 3-Hydroxypimeloyl-[acp] methyl ester => Enoylpimeloyl-[acp] methyl ester. Reaction R10121.
(9) Enoylpimeloyl-[acp] methyl ester => Pimeloyl-[acyl-carrier protein] methyl ester. Enoylpimeloyl-[acp] methyl ester + NADPH + H+ <=> Pimeloyl-[acyl-carrier protein] methyl ester + NADP+ (R10122, EC 1.3.1.10). Catalysed by enoyl-[acyl-carrier protein] reductase I: fabI.
(10) Pimeloyl-[acyl-carrier protein] methyl ester => Pimeloyl-[acyl-carrier protein]. Reaction R09725.

Biotin biosynthesis, pimeloyl-ACP/CoA => biotin (module M00123, complete in this genome):
(1) Pimeloyl-[acyl-carrier protein] => 8-Amino-7-oxononanoate. Pimeloyl-[acyl-carrier protein] + L-Alanine <=> 8-Amino-7-oxononanoate + Acyl-carrier protein + CO2 (R10124, EC 2.3.1.47). Catalysed by 8-amino-7-oxononanoate synthase: bioF (M655_002630).
(2) New starting compound: Pimeloyl-CoA => 8-Amino-7-oxononanoate. Pimeloyl-CoA + L-Alanine <=> 8-Amino-7-oxononanoate + CoA + CO2 (R03210, EC 2.3.1.47). Catalysed by 8-amino-7-oxononanoate synthase: bioF.
(3) 8-Amino-7-oxononanoate => 7,8-Diaminononanoate. S-Adenosyl-L-methionine + 8-Amino-7-oxononanoate <=> S-Adenosyl-4-methylthio-2-oxobutanoate + 7,8-Diaminononanoate (R03231, EC 2.6.1.62). Catalysed by adenosylmethionine---8-amino-7-oxononanoate aminotransferase: bioA (M655_002615).
(4) 7,8-Diaminononanoate => Dethiobiotin. ATP + 7,8-Diaminononanoate + CO2 <=> ADP + Orthophosphate + Dethiobiotin (R03182, EC 6.3.3.3). Catalysed by dethiobiotin synthetase: bioD (M655_002620).
(5) Dethiobiotin => Biotin. Dethiobiotin + Sulfur donor + 2 S-Adenosyl-L-methionine + 2 e- + 2 H+ <=> Biotin + 2 L-Methionine + 2 5'-Deoxyadenosine (R01078, EC 2.8.1.6). Catalysed by biotin synthase: bioB (M655_002625).

Adenine ribonucleotide biosynthesis, IMP => ADP,ATP (module M00049, complete in this genome):
(1) IMP => N6-(1,2-Dicarboxyethyl)-AMP. Reaction R01135.
(2) N6-(1,2-Dicarboxyethyl)-AMP => AMP. N6-(1,2-Dicarboxyethyl)-AMP <=> Fumarate + AMP (R01083, EC 4.3.2.2). Catalysed by adenylosuccinate lyase: purB (M655_024635).
(3) AMP => ADP. Reaction R00127 or R00333.
(4) ADP => ATP. ATP + NDP <=> ADP + Nucleoside triphosphate (R00331, EC 2.7.4.6). Catalysed by nucleoside-diphosphate kinase: ndk (M655_015280).

Cobalamin biosynthesis, cobyrinate a,c-diamide => cobalamin (module M00122, partly present):
(1) Cob(II)yrinate a,c diamide => Adenosyl cobyrinate a,c diamide. 2 ATP + 2 Cob(II)yrinate a,c diamide + [Reduced NADPH---hemoprotein reductase] <=> 2 Triphosphate + 2 Adenosyl cobyrinate a,c diamide + [Oxidized NADPH---hemoprotein reductase] (R12184, EC 2.5.1.17). Catalysed by cob(I)alamin adenosyltransferase: cobO (M655_021315).
(2) Adenosyl cobyrinate a,c diamide => Adenosyl cobyrinate hexaamide. Reaction R05225.
(3) Adenosyl cobyrinate hexaamide => Adenosyl cobinamide. ATP + Adenosyl cobyrinate hexaamide + (R)-1-Aminopropan-2-ol <=> ADP + Orthophosphate + Adenosyl cobinamide (R07302, EC 6.3.1.10). Catalysed by adenosylcobinamide-phosphate synthase: cobD (M655_021290).
(4) Adenosyl cobinamide => Adenosyl cobinamide phosphate. Adenosyl cobinamide + ATP <=> Adenosyl cobinamide phosphate + ADP (R05221, EC 2.7.1.156). Catalysed by adenosylcobinamide kinase / adenosylcobinamide-phosphate guanylyltransferase: cobU (M655_009630), cobU (M655_021305). Alternatively: Adenosyl cobinamide + GTP <=> Adenosyl cobinamide phosphate + GDP (R06558, EC 2.7.1.156). Catalysed by adenosylcobinamide kinase / adenosylcobinamide-phosphate guanylyltransferase: cobU.
- Alternative to steps 3-4: Adenosyl cobyrinate hexaamide => Adenosyl cobinamide phosphate. Adenosyl cobyrinate hexaamide + D-1-Aminopropan-2-ol O-phosphate + ATP <=> Adenosyl cobinamide phosphate + ADP + Orthophosphate (R06529, EC 6.3.1.10). Catalysed by adenosylcobinamide-phosphate synthase: cobD.
(5) Adenosyl cobinamide phosphate => Adenosine-GDP-cobinamide. Adenosyl cobinamide phosphate + GTP <=> Adenosine-GDP-cobinamide + Diphosphate (R05222, EC 2.7.7.62). Catalysed by adenosylcobinamide kinase / adenosylcobinamide-phosphate guanylyltransferase: cobU.
(6) New starting compound: Dimethylbenzimidazole => N1-(5-Phospho-alpha-D-ribosyl)-5,6-dimethylbenzimidazole. Nicotinate D-ribonucleotide + Dimethylbenzimidazole <=> Nicotinate + N1-(5-Phospho-alpha-D-ribosyl)-5,6-dimethylbenzimidazole + H+ (R04148, EC 2.4.2.21). Catalysed by nicotinate-nucleotide--dimethylbenzimidazole phosphoribosyltransferase: cobT (M655_021230).
(7) N1-(5-Phospho-alpha-D-ribosyl)-5,6-dimethylbenzimidazole => alpha-Ribazole. Reaction R04594.
(8) Adenosine-GDP-cobinamide + alpha-Ribazole => Cobamide coenzyme. Cobamide coenzyme + GMP <=> Adenosine-GDP-cobinamide + alpha-Ribazole (R05223, EC 2.7.8.26). Catalysed by adenosylcobinamide-GDP ribazoletransferase: cobS (M655_021300).

Heme biosynthesis, plants and bacteria, glutamate => heme (module M00121, partly present):
(1) L-Glutamate => L-Glutamyl-tRNA(Glu). Reaction R05578.
(2) L-Glutamyl-tRNA(Glu) => (S)-4-Amino-5-oxopentanoate. Reaction R04109.
(3) (S)-4-Amino-5-oxopentanoate => 5-Aminolevulinate. Reaction R02272.
(4) 5-Aminolevulinate => Porphobilinogen. 2 5-Aminolevulinate <=> Porphobilinogen + 2 H2O (R00036, EC 4.2.1.24). Catalysed by porphobilinogen synthase: hemB (M655_018535).
(5) Porphobilinogen => Hydroxymethylbilane. 4 Porphobilinogen + H2O <=> Hydroxymethylbilane + 4 Ammonia (R00084, EC 2.5.1.61). Catalysed by hydroxymethylbilane synthase: hemC (M655_018545).
(6) Hydroxymethylbilane => Uroporphyrinogen III. Reaction R03165.
(7) Uroporphyrinogen III => Coproporphyrinogen III. Uroporphyrinogen III <=> Coproporphyrinogen III + 4 CO2 (R03197, EC 4.1.1.37). Catalysed by uroporphyrinogen decarboxylase: hemE (M655_018490).
(8) Coproporphyrinogen III => Protoporphyrinogen IX. Reaction R03220 or R06895.
(9) Protoporphyrinogen IX => Protoporphyrin. Protoporphyrinogen IX + 3 Oxygen <=> Protoporphyrin + 3 Hydrogen peroxide (R03222, EC 1.3.3.4). Catalysed by protoporphyrinogen/coproporphyrinogen III oxidase: hemY (M655_018480).
(10) Protoporphyrin => Heme. Protoporphyrin + Fe2+ <=> Heme + 2 H+ (R00310, EC 4.98.1.1). Catalysed by protoporphyrin/coproporphyrin ferrochelatase: hemH (M655_018485).

Heme biosynthesis, bacteria, glutamyl-tRNA => coproporphyrin III => heme (module M00926, partly present):
(1) L-Glutamyl-tRNA(Glu) => (S)-4-Amino-5-oxopentanoate. Reaction R04109.
(2) (S)-4-Amino-5-oxopentanoate => 5-Aminolevulinate. Reaction R02272.
(3) 5-Aminolevulinate => Porphobilinogen. Reaction R00036 (hemB), as in step 4 of module M00121.
(4) Porphobilinogen => Hydroxymethylbilane. Reaction R00084 (hemC), as in step 5 of module M00121.
(5) Hydroxymethylbilane => Uroporphyrinogen III. Reaction R03165.
(6) Uroporphyrinogen III => Coproporphyrinogen III. Reaction R03197 (hemE), as in step 7 of module M00121.
(7) Coproporphyrinogen III => Coproporphyrin III. Coproporphyrinogen III + 3 Oxygen <=> Coproporphyrin III + 3 Hydrogen peroxide (R04178, EC 1.3.3.15). Catalysed by protoporphyrinogen/coproporphyrinogen III oxidase: hemY.
(8) Coproporphyrin III => Fe-coproporphyrin III. Fe-coproporphyrin III + 2 H+ <=> Coproporphyrin III + Fe2+ (R11329, EC 4.99.1.9). Catalysed by protoporphyrin/coproporphyrin ferrochelatase: hemH.
(9) Fe-coproporphyrin III => Heme. Reaction R11522.

NAD biosynthesis, tryptophan => quinolinate => NAD (module M00912, partly present):
(1) L-Tryptophan => L-Formylkynurenine. L-Tryptophan + Oxygen <=> L-Formylkynurenine (R00678, EC 1.13.11.11). Catalysed by tryptophan 2,3-dioxygenase: kynA (M655_014160).
(2) L-Formylkynurenine => L-Kynurenine. Reaction R01959.
(3) L-Kynurenine => 3-Hydroxy-L-kynurenine. Reaction R01960.
(4) 3-Hydroxy-L-kynurenine => 3-Hydroxyanthranilate. 3-Hydroxy-L-kynurenine + H2O <=> 3-Hydroxyanthranilate + L-Alanine (R02668, EC 3.7.1.3). Catalysed by kynureninase: kynU (M655_019380).
(5) 3-Hydroxyanthranilate => 2-Amino-3-carboxymuconate semialdehyde. Reaction R02665.
(6) 2-Amino-3-carboxymuconate semialdehyde => Quinolinate. Quinolinate + H2O <=> 2-Amino-3-carboxymuconate semialdehyde (R04293). Non-enzymatic.
(7) Quinolinate => Nicotinate D-ribonucleotide. Nicotinate D-ribonucleotide + Diphosphate + CO2 <=> Quinolinate + 5-Phospho-alpha-D-ribose 1-diphosphate (R03348, EC 2.4.2.19). Catalysed by nicotinate-nucleotide pyrophosphorylase (carboxylating): nadC (M655_027480).
(8) Nicotinate D-ribonucleotide => Deamino-NAD+. ATP + Nicotinate D-ribonucleotide <=> Diphosphate + Deamino-NAD+ (R03005, EC 2.7.7.18). Catalysed by nicotinate-nucleotide adenylyltransferase: M655_017680.
(9) Deamino-NAD+ => NAD+. ATP + Deamino-NAD+ + Ammonia <=> AMP + Diphosphate + NAD+ (R00189, EC 6.3.1.5). Catalysed by NAD+ synthase: nadE (M655_008685).

C1-unit interconversion, prokaryotes (module M00140, partly present):
(1) Tetrahydrofolate => 5,10-Methylenetetrahydrofolate. Reaction R00945.
(2) 5,10-Methylenetetrahydrofolate <=> 5,10-Methenyltetrahydrofolate. 5,10-Methylenetetrahydrofolate + NADP+ <=> 5,10-Methenyltetrahydrofolate + NADPH (R01220, EC 1.5.1.5). Catalysed by methylenetetrahydrofolate dehydrogenase (NADP+) / methenyltetrahydrofolate cyclohydrolase: folD (M655_015995).
(3) 5,10-Methenyltetrahydrofolate <=> 10-Formyltetrahydrofolate. 5,10-Methenyltetrahydrofolate + H2O <=> 10-Formyltetrahydrofolate + H+ (R01655, EC 3.5.4.9). Catalysed by methylenetetrahydrofolate dehydrogenase (NADP+) / methenyltetrahydrofolate cyclohydrolase: folD.
(4) 10-Formyltetrahydrofolate => Tetrahydrofolate. Tetrahydrofolate + Formate + ATP <=> ADP + Orthophosphate + 10-Formyltetrahydrofolate (R00943, EC 6.3.4.3). Catalysed by formate--tetrahydrofolate ligase: M655_001885.

Lipoic acid biosynthesis, plants and bacteria, octanoyl-ACP => dihydrolipoyl-E2/H (module M00881, partly present):
(1) Octanoyl-[acp] => [Lipoyl-carrier protein E2]-N6-octanoyl-L-lysine. Reaction R12427.
(2) [Lipoyl-carrier protein E2]-N6-octanoyl-L-lysine => Enzyme N6-(dihydrolipoyl)lysine. [Lipoyl-carrier protein E2]-N6-octanoyl-L-lysine + [Fe-S] cluster scaffold protein carrying a [4Fe-4S]2+ cluster + 2 S-Adenosyl-L-methionine + 2 Reduced [2Fe-2S] ferredoxin + 8 H+ <=> Enzyme N6-(dihydrolipoyl)lysine + [Fe-S] cluster scaffold protein + 2 Hydrogen sulfide + 4 Fe2+ + 2 L-Methionine + 2 5'-Deoxyadenosine + 2 Oxidized [2Fe-2S] ferredoxin (R12423, EC 2.8.1.8). Catalysed by lipoyl synthase: lipA (M655_005530).
(3) From the substrate of step 1: Octanoyl-[acp] => [Glycine cleavage system H]-N6-octanoyl-L-lysine. Reaction R12428.
(4) [Glycine cleavage system H]-N6-octanoyl-L-lysine => Dihydrolipoylprotein. [Glycine cleavage system H]-N6-octanoyl-L-lysine + [Fe-S] cluster scaffold protein carrying a [4Fe-4S]2+ cluster + 2 S-Adenosyl-L-methionine + 2 Reduced [2Fe-2S] ferredoxin + 8 H+ <=> Dihydrolipoylprotein + [Fe-S] cluster scaffold protein + 2 Hydrogen sulfide + 4 Fe2+ + 2 L-Methionine + 2 5'-Deoxyadenosine + 2 Oxidized [2Fe-2S] ferredoxin (R12424, EC 2.8.1.8). Catalysed by lipoyl synthase: lipA.

Further reactions:
- Uroporphyrinogen III => Precorrin 2. 2 S-Adenosyl-L-methionine + Uroporphyrinogen III <=> 2 S-Adenosyl-L-homocysteine + Precorrin 2 (R03194, EC 2.1.1.107). Catalysed by uroporphyrin-III C-methyltransferase: cobA (M655_021225).
- Cobalt-sirohydrochlorin => Cobalt-factor III. Cobalt-sirohydrochlorin + S-Adenosyl-L-methionine <=> Cobalt-factor III + S-Adenosyl-L-homocysteine (R05808, EC 2.1.1.151). Catalysed by precorrin-2/cobalt-factor-2 C20-methyltransferase: cobI (M655_021255).
- Cobalt-precorrin 4 => Cobalt-precorrin 5A. Cobalt-precorrin 4 + S-Adenosyl-L-methionine <=> Cobalt-precorrin 5A + S-Adenosyl-L-homocysteine (R05810, EC 2.1.1.271). Catalysed by precorrin-4/cobalt-precorrin-4 C11-methyltransferase: cobM (M655_021250).
- Cobalt-precorrin 6 => Cobalt-dihydro-precorrin 6. Cobalt-precorrin 6 + NADH + H+ <=> Cobalt-dihydro-precorrin 6 + NAD+ (R05812, EC 1.3.1.106). Catalysed by precorrin-6A/cobalt-precorrin-6A reductase: cobK (M655_021275).
- (1R,6R)-6-Hydroxy-2-succinylcyclohexa-2,4-diene-1-carboxylate => 2-Succinylbenzoate. 2-Succinylbenzoate + H2O <=> (1R,6R)-6-Hydroxy-2-succinylcyclohexa-2,4-diene-1-carboxylate (R04031, EC 4.2.1.113). Catalysed by o-succinylbenzoate synthase: menC (M655_008345), menC (M655_026040).
- Precorrin 2 => Precorrin 3A. S-Adenosyl-L-methionine + Precorrin 2 <=> S-Adenosyl-L-homocysteine + Precorrin 3A + H+ (R03948, EC 2.1.1.130). Catalysed by precorrin-2/cobalt-factor-2 C20-methyltransferase: cobI.
- Precorrin 4 => Precorrin 5. S-Adenosyl-L-methionine + Precorrin 4 <=> S-Adenosyl-L-homocysteine + Precorrin 5 (R05181, EC 2.1.1.133). Catalysed by precorrin-4/cobalt-precorrin-4 C11-methyltransferase: cobM.
- Precorrin 6X => Precorrin 6Y. Precorrin 6Y + NADP+ <=> Precorrin 6X + NADPH + H+ (R05150, EC 1.3.1.54). Catalysed by precorrin-6A/cobalt-precorrin-6A reductase: cobK.
- 2,5-Diamino-6-(5-phospho-D-ribosylamino)pyrimidin-4(3H)-one => 5-Amino-6-(5'-phosphoribosylamino)uracil. 2,5-Diamino-6-(5-phospho-D-ribosylamino)pyrimidin-4(3H)-one + H2O <=> 5-Amino-6-(5'-phosphoribosylamino)uracil + Ammonia (R03459, EC 3.5.4.26). Catalysed by diaminohydroxyphosphoribosylaminopyrimidine deaminase / 5-amino-6-(5-phosphoribosylamino)uracil reductase: ribD (M655_005425).
- 5-Amino-6-(5'-phosphoribosylamino)uracil => 5-Amino-6-(5'-phospho-D-ribitylamino)uracil. 5-Amino-6-(5'-phospho-D-ribitylamino)uracil + NADP+ <=> 5-Amino-6-(5'-phosphoribosylamino)uracil + NADPH + H+ (R03458, EC 1.1.1.193). Catalysed by diaminohydroxyphosphoribosylaminopyrimidine deaminase / 5-amino-6-(5-phosphoribosylamino)uracil reductase: ribD.
- Adenylyl-[sulfur-carrier protein] => Thiocarboxy-[sulfur-carrier protein]. [Enzyme]-S-sulfanylcysteine + Adenylyl-[sulfur-carrier protein] + Reduced acceptor <=> AMP + Thiocarboxy-[sulfur-carrier protein] + [Enzyme]-cysteine + Acceptor (R07461, EC 2.8.1.4). Catalysed by tRNA uracil 4-sulfurtransferase: thiI (M655_008415).
- Aminoimidazole ribotide => 4-Amino-2-methyl-5-(phosphooxymethyl)pyrimidine. Aminoimidazole ribotide + S-Adenosyl-L-methionine <=> 4-Amino-2-methyl-5-(phosphooxymethyl)pyrimidine + 5'-Deoxyadenosine + L-Methionine + Formate + CO (R03472, EC 4.1.99.17). Catalysed by phosphomethylpyrimidine synthase: thiC (M655_011280).
- Thiamin monophosphate => Thiamin diphosphate. ATP + Thiamin monophosphate <=> ADP + Thiamin diphosphate (R00617, EC 2.7.4.16). Catalysed by thiamine-monophosphate kinase: thiL (M655_025310).
- Glycine => Iminoglycine. Glycine + Oxygen <=> Iminoglycine + Hydrogen peroxide (R07463, EC 1.4.3.19). Catalysed by glycine oxidase: thiO (M655_022865).
- 7,8-Dihydroneopterin => 6-(Hydroxymethyl)-7,8-dihydropterin. 7,8-Dihydroneopterin <=> Glycolaldehyde + 6-(Hydroxymethyl)-7,8-dihydropterin (R03504, EC 4.1.2.25). Catalysed by 7,8-dihydroneopterin aldolase/epimerase/oxygenase: folB (M655_027140).
- 6-(Hydroxymethyl)-7,8-dihydropterin => Dihydropteroate. 6-(Hydroxymethyl)-7,8-dihydropterin + 4-Aminobenzoate <=> Dihydropteroate + H2O (R03066, EC 2.5.1.15). Catalysed by dihydropteroate synthase: folP (M655_027145).
- 6-Hydroxymethyl-7,8-dihydropterin diphosphate => Dihydropteroate. 6-Hydroxymethyl-7,8-dihydropterin diphosphate + 4-Aminobenzoate <=> Diphosphate + Dihydropteroate (R03067, EC 2.5.1.15). Catalysed by dihydropteroate synthase: folP.
- 3-Methyl-2-oxobutanoic acid => 2-Dehydropantoate. 5,10-Methylenetetrahydrofolate + 3-Methyl-2-oxobutanoic acid + H2O <=> Tetrahydrofolate + 2-Dehydropantoate (R01226, EC 2.1.2.11). Catalysed by 3-methyl-2-oxobutanoate hydroxymethyltransferase: panB (M655_015110).
- Pantetheine 4'-phosphate => Dephospho-CoA. ATP + Pantetheine 4'-phosphate <=> Diphosphate + Dephospho-CoA (R03035, EC 2.7.7.3). Catalysed by pantetheine-phosphate adenylyltransferase: coaD (M655_011300).
- Orotidine 5'-phosphate => UMP. Orotidine 5'-phosphate <=> UMP + CO2 (R00965, EC 4.1.1.23). Catalysed by orotidine-5'-phosphate decarboxylase: pyrF (M655_010620).
- 3-[(1-Carboxyvinyl)oxy]benzoate => 6-Amino-6-deoxyfutalosine. S-Adenosyl-L-methionine + 3-[(1-Carboxyvinyl)oxy]benzoate + H2O <=> 6-Amino-6-deoxyfutalosine + L-Methionine + HCO3- (R10667, EC 2.5.1.120). Catalysed by aminodeoxyfutalosine synthase: mqnE (M655_005685).
- Dehypoxanthine futalosine => Cyclic dehypoxanthine futalosine. Dehypoxanthine futalosine + S-Adenosyl-L-methionine <=> Cyclic dehypoxanthine futalosine + 5'-Deoxyadenosine + L-Methionine (R08588, EC 1.21.98.1). Catalysed by cyclic dehypoxanthinyl futalosine synthase: mqnC (M655_019525).
- Iminoaspartate => Quinolinate. Quinolinate + 2 H2O + Orthophosphate <=> Iminoaspartate + Glycerone phosphate (R04292, EC 2.5.1.72). Catalysed by quinolinate synthase: nadA (M655_027515).
- GTP => (8S)-3',8-Cyclo-7,8-dihydroguanosine 5'-triphosphate. GTP + S-Adenosyl-L-methionine + Reduced acceptor <=> (8S)-3',8-Cyclo-7,8-dihydroguanosine 5'-triphosphate + 5'-Deoxyadenosine + L-Methionine + Acceptor (R09394, EC 4.1.99.22). Catalysed by GTP 3',8-cyclase: moaA (M655_016715), moaA (M655_019505).
- (8S)-3',8-Cyclo-7,8-dihydroguanosine 5'-triphosphate => Precursor Z. (8S)-3',8-Cyclo-7,8-dihydroguanosine 5'-triphosphate + H2O <=> Precursor Z + Diphosphate (R11372, EC 4.6.1.17). Catalysed by cyclic pyranopterin monophosphate synthase: moaC (M655_008025).
- 3-Aminopropanal => beta-Alanine. 3-Aminopropanal + NAD+ + H2O <=> beta-Alanine + NADH + H+ (R00904, EC 1.2.1.3). Catalysed by aldehyde dehydrogenase (NAD+): M655_023640.
- 8-Amino-7-(carboxyamino)nonanoate => Dethiobiotin. 8-Amino-7-(carboxyamino)nonanoate + ATP <=> Dethiobiotin + ADP + Orthophosphate (R12934, EC 6.3.3.3). Catalysed by dethiobiotin synthetase: bioD.
- UDP <=> UTP. ATP + UDP <=> ADP + UTP (R00156, EC 2.7.4.6). Catalysed by nucleoside-diphosphate kinase: ndk.
- CTP <=> CDP. ATP + CDP <=> ADP + CTP (R00570, EC 2.7.4.6). Catalysed by nucleoside-diphosphate kinase: ndk.
- D-Ribose 5-phosphate + D-Glyceraldehyde 3-phosphate + L-Glutamine => Pyridoxal phosphate. D-Ribose 5-phosphate + D-Glyceraldehyde 3-phosphate + L-Glutamine <=> Pyridoxal phosphate + L-Glutamate + 3 H2O + Orthophosphate (R10089, EC 4.3.3.6). Catalysed by pyridoxal 5'-phosphate synthase pdxS subunit: pdxS (M655_000535); pyridoxal 5'-phosphate synthase pdxT subunit: pdxT (M655_000530).
- 4-Amino-4-deoxychorismate => 4-Aminobenzoate. 4-Amino-4-deoxychorismate <=> 4-Aminobenzoate + Pyruvate (R05553, EC 4.1.3.38). Catalysed by 4-amino-4-deoxychorismate lyase: pabC (M655_027150).
- Heme => Heme O. Heme + H2O + trans,trans-Farnesyl diphosphate <=> Heme O + Diphosphate (R07411, EC 2.5.1.141). Catalysed by heme o synthase: cyoE (M655_004535).
- GTP => 7,8-Dihydroneopterin 3'-triphosphate. GTP + H2O <=> 7,8-Dihydroneopterin 3'-triphosphate + Formate (R00424, EC 3.5.4.16). Catalysed by GTP cyclohydrolase IA: folE (M655_015395).
- 7,8-Dihydroneopterin 3'-triphosphate => 6-Pyruvoyltetrahydropterin. 7,8-Dihydroneopterin 3'-triphosphate <=> 6-Pyruvoyltetrahydropterin + Triphosphate (R04286, EC 4.2.3.12). Catalysed by 6-pyruvoyltetrahydropterin/6-carboxytetrahydropterin synthase: queD (M655_006645).
- UDP-glucuronate <=> UDP-D-galacturonate (R01385, EC 5.1.3.6). Catalysed by UDP-glucuronate 4-epimerase: M655_007765.
- 5-(2-Hydroxyethyl)-4-methylthiazole => 4-Methyl-5-(2-phosphooxyethyl)thiazole. ATP + 5-(2-Hydroxyethyl)-4-methylthiazole <=> ADP + 4-Methyl-5-(2-phosphooxyethyl)thiazole (R04448, EC 2.7.1.50). Catalysed by hydroxyethylthiazole kinase: thiM (M655_009670), thiM (M655_022185).
- Enzyme N6-(dihydrolipoyl)lysine <=> Enzyme N6-(lipoyl)lysine. Enzyme N6-(dihydrolipoyl)lysine + NAD+ <=> Enzyme N6-(lipoyl)lysine + NADH + H+ (R07618, EC 1.8.1.4). Catalysed by dihydrolipoyl dehydrogenase: lpdA (M655_001125), lpdA (M655_001755), lpdA (M655_012335), lpdA (M655_013355), lpdA (M655_015855).
- Pyridoxal <=> Pyridoxal phosphate. ATP + Pyridoxal <=> ADP + Pyridoxal phosphate (R00174, EC 2.7.1.35). Catalysed by pyridoxine kinase: pdxK (M655_009920).
- Cob(I)alamin => Cobamide coenzyme. ATP + Cob(I)alamin <=> Triphosphate + Cobamide coenzyme (R01492, EC 2.5.1.17). Catalysed by cob(I)alamin adenosyltransferase: cobO.
- Pyridoxine <=> Pyridoxine phosphate. ATP + Pyridoxine <=> ADP + Pyridoxine phosphate (R01909, EC 2.7.1.35). Catalysed by pyridoxine kinase: pdxK.
- 3-(4-Hydroxyphenyl)pyruvate => Homogentisate. 3-(4-Hydroxyphenyl)pyruvate + Oxygen <=> Homogentisate + CO2 (R02521, EC 1.13.11.27). Catalysed by 4-hydroxyphenylpyruvate dioxygenase: hppD (M655_007440).
- Reduced FMN => Dimethylbenzimidazole. Reduced FMN + Oxygen <=> Dimethylbenzimidazole + D-Erythrose 4-phosphate + H2O (R09083, EC 1.13.11.79). Catalysed by 5,6-dimethylbenzimidazole synthase: bluB (M655_019915).

Other genes on the map:
- folK (M655_027135): 2-amino-4-hydroxy-6-hydroxymethyldihydropteridine diphosphokinase [K00950; EC 2.7.6.3]

Modules complete in this genome:
- Adenine ribonucleotide biosynthesis, IMP => ADP,ATP (M00049)
- Pantothenate biosynthesis, valine/L-aspartate => pantothenate (M00119)
- Coenzyme A biosynthesis, pantothenate => CoA (M00120)
- Biotin biosynthesis, pimeloyl-ACP/CoA => biotin (M00123)
- Pimeloyl-ACP biosynthesis, BioC-BioH pathway, malonyl-ACP => pimeloyl-ACP (M00572)
- Lipoic acid biosynthesis, animals and bacteria, octanoyl-ACP => dihydrolipoyl-H => dihydrolipoyl-E2 (M00883)
- Pyridoxal phosphate biosynthesis, R5P + glyceraldehyde-3P + glutamine => pyridoxal-P (M00916)
